coenzyme B biosynthesis in an organism or community that the file does not name
Subsystem of C_symbiosum (DriesClose/Validation-PaRMMoSaHN), a genome-scale metabolic model of an organism or community that the file does not name. It holds 11 reactions and 3 genes.

reaction | equation | compartment | EC | gene rule | PMID
rxn00202_c0: acetyl-CoA:2-oxoglutarate C-acetyltransferase (thioester-hydrolysing, carboxymethyl forming) | H+ + CoA + Homocitrate ⇌ H2O + 2-Oxoglutarate + Acetyl-CoA | cytosol | 2.3.3.14, 4.1.3.21 | - | -
rxn00505_c0: Isocitrate:NAD+ oxidoreductase (decarboxylating) | NAD + Isocitrate → CO2 + NADH + 2-Oxoglutarate | cytosol | 1.1.1.87, 1.1.1.286 | NOEMGP_08405 or NOEMGP_18765 | -
rxn01419_c0: (1R,2S)-1-hydroxybutane-1,2,4-tricarboxylate:NAD+ oxidoreductase (decarboxylating) | NAD + Homoisocitrate → CO2 + NADH + 2-Oxoadipate | cytosol | 1.1.1.87, 1.1.1.286 | NOEMGP_08405 or NOEMGP_18765 | -
rxn02466_c0: 2-Hydroxybutane-1,2,4-tricarboxylate hydro-lyase | Homocitrate ⇌ H2O + cis-Homoaconitate | cytosol | 4.2.1.114 | - | -
rxn03034_c0: Homoisocitrate hydro-lyase | Homoisocitrate ⇌ H2O + cis-Homoaconitate | cytosol | 4.2.1.36 | NOEMGP_05680 | -
rxn10595_c0: (R)-(homo)2citrate dehydratase | (R)-(homo)2citrate ⇌ H2O + cis-(homo)2aconitate | cytosol | 4.2.1.114 | - | -
rxn10468_c0: cis-(homo)2aconitate hydrolase | H2O + cis-(homo)2aconitate ⇌ (-)threo-iso(homo)2citrate | cytosol | 4.2.1.114 | - | -
rxn10596_c0: (R)-(homo)3citrate dehydratase | (R)-(homo)3citrate ⇌ H2O + cis-(homo)3aconitate | cytosol | 4.2.1.114 | - | -
rxn10469_c0: cis-(homo)3aconitate hydrolase | H2O + cis-(homo)3aconitate ⇌ (-)threo-iso(homo)3citrate | cytosol | 4.2.1.114 | - | -
rxn15056_c0: Isocitrate:NAD+ oxidoreductase (decarboxylating) | NAD + D-threo-Isocitric acid → CO2 + NADH + 2-Oxoglutarate | cytosol | 1.1.1.87, 1.1.1.286 | NOEMGP_08405 or NOEMGP_18765 | -
rxn15057_c0: Isocitrate:NAD+ oxidoreductase (decarboxylating) | NAD + D-erythro-Isocitric acid → CO2 + NADH + 2-Oxoglutarate | cytosol | 1.1.1.87, 1.1.1.286 | NOEMGP_08405 or NOEMGP_18765 | -

Genes: NOEMGP_08405, NOEMGP_18765, NOEMGP_05680